Pathway: Biosynthesis of secondary metabolites - Borreliella burgdorferi ZS7
KEGG pathway bbz01110
Organism: Borreliella burgdorferi ZS7 (Prokaryotes > Bacteria > Spirochaetota > Borreliella)
Projected from a reference pathway through KEGG orthologs, so not all of it need apply to this organism.
Class: Pathway map

[C5 isoprenoid biosynthesis, mevalonate pathway (module M00095, partly present)]
(1) Acetyl-CoA <=> Acetoacetyl-CoA. 2 Acetyl-CoA <=> CoA + Acetoacetyl-CoA (R00238, EC 2.3.1.9). Catalysed by acetyl-CoA C-acetyltransferase: BbuZS7_0109.
(2) Acetoacetyl-CoA + Acetyl-CoA <=> (S)-3-Hydroxy-3-methylglutaryl-CoA. (S)-3-Hydroxy-3-methylglutaryl-CoA + CoA <=> Acetyl-CoA + H2O + Acetoacetyl-CoA (R01978, EC 2.3.3.10). Catalysed by hydroxymethylglutaryl-CoA synthase: BbuZS7_0703.
(3) (S)-3-Hydroxy-3-methylglutaryl-CoA <=> (R)-Mevalonate. Reaction R02082. No gene is listed for this step.
(4) (R)-Mevalonate <=> (R)-5-Phosphomevalonate. ATP + (R)-Mevalonate <=> ADP + (R)-5-Phosphomevalonate (R02245, EC 2.7.1.36). Catalysed by mevalonate kinase: mvk (BbuZS7_0708).
(5) (R)-5-Phosphomevalonate <=> (R)-5-Diphosphomevalonate. ATP + (R)-5-Phosphomevalonate <=> ADP + (R)-5-Diphosphomevalonate (R03245, EC 2.7.4.2). Catalysed by phosphomevalonate kinase: BbuZS7_0707.
(6) (R)-5-Diphosphomevalonate <=> Isopentenyl diphosphate. ATP + (R)-5-Diphosphomevalonate <=> ADP + Orthophosphate + Isopentenyl diphosphate + CO2 (R01121, EC 4.1.1.33). Catalysed by diphosphomevalonate decarboxylase: mvaD (BbuZS7_0706).
(7) Isopentenyl diphosphate <=> Dimethylallyl diphosphate (R01123, EC 5.3.3.2). Catalysed by isopentenyl-diphosphate Delta-isomerase: fni (BbuZS7_0704).

[Further reactions]
- (S)-3-Hydroxy-3-methylglutaryl-CoA <=> (R)-Mevalonate. (R)-Mevalonate + CoA + 2 NAD+ <=> (S)-3-Hydroxy-3-methylglutaryl-CoA + 2 NADH + 2 H+ (R02081, EC 1.1.1.88). Catalysed by hydroxymethylglutaryl-CoA reductase: BbuZS7_0705.
- L-Glutamate <=> L-Glutamyl-tRNA(Glu). tRNA(Glu) + L-Glutamate + ATP <=> L-Glutamyl-tRNA(Glu) + Diphosphate + AMP (R05578, EC 6.1.1.17). Catalysed by glutamyl-tRNA synthetase: gltX (BbuZS7_0374).
- 2-Phosphoglycolate <=> Glycolate. 2-Phosphoglycolate + H2O <=> Glycolate + Orthophosphate (R01334, EC 3.1.3.18). Catalysed by phosphoglycolate phosphatase: BbuZS7_0696.
- Glycine <=> L-Serine. 5,10-Methylenetetrahydrofolate + Glycine + H2O <=> Tetrahydrofolate + L-Serine (R00945, EC 2.1.2.1). Catalysed by glycine hydroxymethyltransferase: glyA (BbuZS7_0615).
- D-Fructose 6-phosphate <=> D-Mannose 6-phosphate. D-Mannose 6-phosphate <=> D-Fructose 6-phosphate (R00772, EC 5.3.1.8). Catalysed by mannose-6-phosphate isomerase: manA (BbuZS7_0410).
- D-Mannose 6-phosphate <=> D-Mannose 1-phosphate (R01818, EC 5.4.2.8). Catalysed by phosphomannomutase: BbuZS7_0864.
- Anthraniloyl-CoA <=> 2-Methylquinolin-4-ol. Anthraniloyl-CoA + 2 Malonyl-CoA <=> 2-Methylquinolin-4-ol + 3 CO2 + 3 CoA (R12049, EC 2.3.1.-). Catalysed by acyl carrier protein: acpP (BbuZS7_0725).
- L-Methionine <=> S-Adenosyl-L-methionine. Orthophosphate + Diphosphate + S-Adenosyl-L-methionine <=> ATP + L-Methionine + H2O (R00177, EC 2.5.1.6). Catalysed by S-adenosylmethionine synthetase: metK (BbuZS7_0378).
- Carbamoyl phosphate <=> L-Citrulline. Carbamoyl phosphate + L-Ornithine <=> Orthophosphate + L-Citrulline (R01398, EC 2.1.3.3). Catalysed by ornithine carbamoyltransferase: argF (BbuZS7_0872).
- trans,trans-Farnesyl diphosphate <=> di-trans,poly-cis-Undecaprenyl diphosphate. trans,trans-Farnesyl diphosphate + 8 Isopentenyl diphosphate <=> di-trans,poly-cis-Undecaprenyl diphosphate + 8 Diphosphate (R06447, EC 2.5.1.31). Catalysed by undecaprenyl diphosphate synthase: uppS (BbuZS7_0120).
- trans,trans-Farnesyl diphosphate <=> all-trans-Octaprenyl diphosphate. trans,trans-Farnesyl diphosphate + 5 Isopentenyl diphosphate <=> all-trans-Octaprenyl diphosphate + 5 Diphosphate (R09248, EC 2.5.1.90). Catalysed by octaprenyl-diphosphate synthase: BbuZS7_0319.
- Pyruvate <=> Phosphoenolpyruvate. ATP + Pyruvate <=> ADP + Phosphoenolpyruvate (R00200, EC 2.7.1.40). Catalysed by pyruvate kinase: pyk (BbuZS7_0352).
- Dimethylallyl diphosphate <=> tRNA containing 6-isopentenyladenosine. Dimethylallyl diphosphate + tRNA adenine <=> Diphosphate + tRNA containing 6-isopentenyladenosine (R01122, EC 2.5.1.75). Catalysed by tRNA dimethylallyltransferase: miaA (BbuZS7_0851).
- 3-Phospho-D-glycerate <=> 3-Phospho-D-glyceroyl phosphate. ATP + 3-Phospho-D-glycerate <=> ADP + 3-Phospho-D-glyceroyl phosphate (R01512, EC 2.7.2.3). Catalysed by phosphoglycerate kinase: pgk (BbuZS7_0057).
- 2-Phospho-D-glycerate <=> Phosphoenolpyruvate. 2-Phospho-D-glycerate <=> Phosphoenolpyruvate + H2O (R00658, EC 4.2.1.11). Catalysed by enolase 1/2/3: eno (BbuZS7_0341).
- 2-Phospho-D-glycerate <=> 3-Phospho-D-glycerate (R01518, EC 5.4.2.11). Catalysed by 2,3-bisphosphoglycerate-dependent phosphoglycerate mutase: BbuZS7_0678.
- ATP + Glycerol <=> ADP + sn-Glycerol 3-phosphate (R00847, EC 2.7.1.30). Catalysed by glycerol kinase: glpK (BbuZS7_0246).
- Phosphatidate <=> CDP-diacylglycerol. CTP + Phosphatidate <=> Diphosphate + CDP-diacylglycerol (R01799, EC 2.7.7.41). Catalysed by phosphatidate cytidylyltransferase: cdsA (BbuZS7_0119).
- CDP-diacylglycerol <=> Phosphatidylcholine. CDP-diacylglycerol + Choline <=> CMP + Phosphatidylcholine (R05794, EC 2.7.8.24). Catalysed by phosphatidylcholine synthase: BbuZS7_0254.
- Phosphatidate <=> 1-Acyl-sn-glycerol 3-phosphate. Phosphatidate + CoA <=> 1-Acyl-sn-glycerol 3-phosphate + Acyl-CoA (R02241, EC 2.3.1.51). Catalysed by 1-acyl-sn-glycerol-3-phosphate acyltransferase: BbuZS7_0037.
- ADP <=> ATP. ATP + NDP <=> ADP + Nucleoside triphosphate (R00331, EC 2.7.4.6). Catalysed by nucleoside-diphosphate kinase: BbuZS7_0475.
- sn-Glycerol 3-phosphate <=> Glycerone phosphate. sn-Glycerol 3-phosphate + NAD+ <=> Glycerone phosphate + NADH + H+ (R00842, EC 1.1.1.94). Catalysed by glycerol-3-phosphate dehydrogenase (NAD(P)+): BbuZS7_0370.
- sn-Glycerol 3-phosphate <=> Glycerone phosphate. sn-Glycerol 3-phosphate + NADP+ <=> Glycerone phosphate + NADPH + H+ (R00844, EC 1.1.1.94). Catalysed by glycerol-3-phosphate dehydrogenase (NAD(P)+): BbuZS7_0370.
- sn-Glycerol 3-phosphate <=> Glycerone phosphate. sn-Glycerol 3-phosphate + FAD <=> Glycerone phosphate + FADH2 (R00848, EC 1.1.5.3). Catalysed by glycerol-3-phosphate dehydrogenase: BbuZS7_0248.
- sn-Glycerol 3-phosphate <=> 1-Acyl-sn-glycerol 3-phosphate. sn-Glycerol 3-phosphate + Acyl-CoA <=> 1-Acyl-sn-glycerol 3-phosphate + CoA (R00851, EC 2.3.1.15). Catalysed by glycerol-3-phosphate O-acyltransferase: BbuZS7_0331.
- D-Fructose 6-phosphate <=> D-Fructose 1,6-bisphosphate. ATP + D-Fructose 6-phosphate <=> ADP + D-Fructose 1,6-bisphosphate (R00756, EC 2.7.1.11). Catalysed by 6-phosphofructokinase 1: BbuZS7_0751.
- D-Fructose 1,6-bisphosphate <=> Glycerone phosphate + D-Glyceraldehyde 3-phosphate (R01068, EC 4.1.2.13). Catalysed by fructose-bisphosphate aldolase, class II: fbaA (BbuZS7_0451).
- D-Glyceraldehyde 3-phosphate <=> Glycerone phosphate (R01015, EC 5.3.1.1). Catalysed by triosephosphate isomerase (TIM): tpiA (BbuZS7_0056).
- D-Glyceraldehyde 3-phosphate <=> 3-Phospho-D-glyceroyl phosphate. D-Glyceraldehyde 3-phosphate + Orthophosphate + NAD+ <=> 3-Phospho-D-glyceroyl phosphate + NADH + H+ (R01061, EC 1.2.1.12). Catalysed by glyceraldehyde 3-phosphate dehydrogenase (phosphorylating): gap (BbuZS7_0058).
- D-Ribose 5-phosphate <=> 5-Phospho-alpha-D-ribose 1-diphosphate. ATP + D-Ribose 5-phosphate <=> AMP + 5-Phospho-alpha-D-ribose 1-diphosphate (R01049, EC 2.7.6.1). Catalysed by ribose-phosphate pyrophosphokinase: BbuZS7_0554.
- D-Ribose 5-phosphate <=> D-Ribulose 5-phosphate (R01056, EC 5.3.1.6). Catalysed by ribose 5-phosphate isomerase A: rpiA (BbuZS7_0677).
- D-Fructose 6-phosphate <=> D-Fructose 1,6-bisphosphate. Diphosphate + D-Fructose 6-phosphate <=> Orthophosphate + D-Fructose 1,6-bisphosphate (R00764, EC 2.7.1.90). Catalysed by diphosphate-dependent phosphofructokinase: BbuZS7_0020.
- L-Arginine <=> L-Citrulline. L-Arginine + H2O <=> L-Citrulline + Ammonia (R00552, EC 3.5.3.6). Catalysed by arginine deiminase: arcA (BbuZS7_0871).
- D-Glucose 1-phosphate <=> alpha-D-Glucose 6-phosphate (R00959, EC 5.4.2.2). Catalysed by phosphoglucomutase: BbuZS7_0004.
- alpha-D-Glucose 6-phosphate <=> beta-D-Glucose 6-phosphate (R02739, EC 5.3.1.9). Catalysed by glucose-6-phosphate isomerase: pgi (BbuZS7_0755).
- beta-D-Glucose 6-phosphate <=> D-Glucono-1,5-lactone 6-phosphate. beta-D-Glucose 6-phosphate + NADP+ <=> D-Glucono-1,5-lactone 6-phosphate + NADPH + H+ (R02736, EC 1.1.1.363, 1.1.1.49). Catalysed by glucose-6-phosphate 1-dehydrogenase: zwf (BbuZS7_0656).
- D-Glucono-1,5-lactone 6-phosphate <=> 6-Phospho-D-gluconate. D-Glucono-1,5-lactone 6-phosphate + H2O <=> 6-Phospho-D-gluconate (R02035, EC 3.1.1.31). Catalysed by 6-phosphogluconolactonase: BbuZS7_0227.
- 6-Phospho-D-gluconate <=> D-Ribulose 5-phosphate. 6-Phospho-D-gluconate + NADP+ <=> D-Ribulose 5-phosphate + CO2 + NADPH + H+ (R01528, EC 1.1.1.44). Catalysed by 6-phosphogluconate dehydrogenase: gnd (BbuZS7_0571).
- 6-Phospho-D-gluconate <=> D-Ribulose 5-phosphate. 6-Phospho-D-gluconate + NAD+ <=> D-Ribulose 5-phosphate + CO2 + NADH + H+ (R10221, EC 1.1.1.343). Catalysed by 6-phosphogluconate dehydrogenase: gnd.
- beta-D-Glucose 6-phosphate <=> D-Glucono-1,5-lactone 6-phosphate. beta-D-Glucose 6-phosphate + NAD+ <=> D-Glucono-1,5-lactone 6-phosphate + NADH + H+ (R10907, EC 1.1.1.363). Catalysed by glucose-6-phosphate 1-dehydrogenase: zwf.
- alpha-D-Glucose 6-phosphate <=> beta-D-Fructose 6-phosphate (R02740, EC 5.3.1.9). Catalysed by glucose-6-phosphate isomerase: pgi.
- alpha-D-Glucose 6-phosphate <=> D-Fructose 6-phosphate (R13199, EC 5.3.1.9). Catalysed by glucose-6-phosphate isomerase: pgi.
- D-Glucose 1-phosphate <=> D-Glucose 6-phosphate (R08639, EC 5.4.2.2). Catalysed by phosphoglucomutase: BbuZS7_0004.
- D-Glucose 6-phosphate <=> D-Fructose 6-phosphate (R00771, EC 5.3.1.9). Catalysed by glucose-6-phosphate isomerase: pgi.
- 1D-myo-Inositol 3-phosphate <=> myo-Inositol. 1D-myo-Inositol 3-phosphate + H2O <=> myo-Inositol + Orthophosphate (R01187, EC 3.1.3.25). Catalysed by myo-inositol-1(or 4)-monophosphatase: BbuZS7_0532.
- Starch <=> D-Glucose 1-phosphate. Starch + Orthophosphate <=> Amylose + D-Glucose 1-phosphate (R02111, EC 2.4.1.1). Catalysed by 4-alpha-glucanotransferase: malQ (BbuZS7_0165).
- AMP <=> ADP. ATP + AMP <=> 2 ADP (R00127, EC 2.7.4.3). Catalysed by adenylate kinase: BbuZS7_0419.
- IMP <=> Xanthosine 5'-phosphate. IMP + NAD+ + H2O <=> Xanthosine 5'-phosphate + NADH + H+ (R01130, EC 1.1.1.205). Catalysed by IMP dehydrogenase: guaB (BbuZS7_B16).
- (S)-Lactate <=> Pyruvate. (S)-Lactate + NAD+ <=> Pyruvate + NADH + H+ (R00703, EC 1.1.1.27). Catalysed by L-lactate dehydrogenase: BbuZS7_0087.
- Apo-[acyl-carrier protein] <=> Acyl-carrier protein. CoA + Apo-[acyl-carrier protein] <=> Adenosine 3',5'-bisphosphate + Acyl-carrier protein (R01625, EC 2.7.8.7). Catalysed by holo-[acyl-carrier protein] synthase: BbuZS7_0010.
- UDP-glucose <=> D-Glucose 1-phosphate. UTP + D-Glucose 1-phosphate <=> Diphosphate + UDP-glucose (R00289, EC 2.7.7.9). Catalysed by UTP--glucose-1-phosphate uridylyltransferase: BbuZS7_0003, galU (BbuZS7_0210).

[Related pathways]
- Glycolysis / Gluconeogenesis; Pentose phosphate pathway; Arginine biosynthesis; Purine metabolism; Glycine, serine and threonine metabolism; Cysteine and methionine metabolism; Valine, leucine and isoleucine degradation; Lysine biosynthesis; Starch and sucrose metabolism; Streptomycin biosynthesis; Glycerophospholipid metabolism; Glyoxylate and dicarboxylate metabolism; Butanoate metabolism; Pantothenate and CoA biosynthesis; Terpenoid backbone biosynthesis
